Pentose and glucuronate interconversions in Clostridioides difficile
Subsystem of 1496.6008 (emmamglass/ProbioticsAndWomensHealth), a genome-scale metabolic model of Clostridioides difficile. It holds 8 reactions and 16 genes.
The model file names no subsystems; reactions are grouped by the subsystem or pathway that their identifiers have in BiGG, VMH, KEGG or MetaCyc, so a group may be only a fragment of its pathway.
The model names genes by KEGG entries, such as cdf:CD630_28710. These are probably homologs, not this organism's own genes.

reaction | equation | compartment | EC | gene rule | PMID
D-Altronate Hydro-Lyase (2-Dehydro-3-Deoxy-D-Gluconate-Forming) | D-Altronate => 2-keto-3-deoxygluconate + H2O | cytosol | 4.2.1.7 | cdf:CD630_28710 or cdf:CD630_30030 or cdf:CD630_28720 or cdf:CD630_30020 | -
2,3-cis-polyol(DPN) dehydrogenase (C3-5) | Xylitol + NAD <=> NADH + H+ + D-Lyxulose | cytosol | 1.1.1.9 | cdf:CD630_23230 or cdf:CD630_23240 or cdf:CD630_04900 or cdf:CD630_22790 | -
Xylulokinase | D-Lyxulose + ATP <=> ADP + H+ + D-Xylulose5-phosphate | cytosol | 2.7.1.17 | cdf:CD630_30650 | -
L-ribulose-5-phosphate 4-epimerase | L-ribulose-5-phosphate <=> D-Xylulose5-phosphate | cytosol | 5.1.3.4 | cdf:CD630_22780 | -
D-xylose aldose-ketose-isomerase | alpha-D-Xylose <=> D-Lyxulose | cytosol | 5.3.1.5 | cdf:CD630_30640 | -
2,5-dioxopentanoate:NADP+ 5-oxidoreductase | 2,5-Dioxopentanoate + H2O + NADP <=> NADPH + 2-Oxoglutarate + 2 H+ | cytosol | 1.2.1.26, 1.2.1.3 | cdf:CD630_22060 | -
GALU | UTP + Glucose-1-phosphate <=> PPi + UDP-glucose | cytosol | 2.7.7.9 | cdf:CD630_34880 or cdf:CD630_27150 | -
2-Dehydro-3-Deoxy-D-Pentonate Glycolaldehyde-Lyase (Pyruvate-Forming) | 2-Dehydro-3-deoxy-D-xylonate <=> Pyruvate + Glycolaldehyde | cytosol | 4.1.2.28 | cdf:CD630_30000 or lrs:PX52LOC_00995 | -